AGORA2 Staphylococcus aureus M0467: Lysine metabolism
Organism: Staphylococcus aureus M0467
8 reactions and 8 genes.

1. 4-hydroxy-tetrahydrodipicolinate synthase
   L-Aspartate 4-semialdehyde + Pyruvate ⇌ 4-hydroxy-tetrahydrodipicolinate + Water + proton  (cytosol)
   Genes: 1157031.3.494.peg

2. 4-hydroxy-tetrahydrodipicolinate reductase
   4-hydroxy-tetrahydrodipicolinate + proton + Nicotinamide adenine dinucleotide - reduced ⇌ Water + Nicotinamide adenine dinucleotide + 2,3,4,5-Tetrahydrodipicolinate  (cytosol)
   Genes: 1157031.3.495.peg

3. L,L-diaminopimelate aminotransferase (irreversible)
   L-glutamate + Water + proton + 2,3,4,5-Tetrahydrodipicolinate → LL-2,6-Diaminoheptanedioate + 2-Oxoglutarate  (cytosol)
   Genes: 1157031.3.496.peg

4. diaminopimelate epimerase, EC 5.1.1.7
   LL-2,6-Diaminoheptanedioate ⇌ meso-2,6-Diaminoheptanedioate  (cytosol)
   Genes: U15_RS06465

5. diaminopimelate decarboxylase, EC 4.1.1.20
   meso-2,6-Diaminoheptanedioate + proton → Carbon dioxide + L-lysine  (cytosol)
   Genes: 1157031.3.779_21.peg

6. lysine decarboxylase, EC 4.1.1.18
   proton + L-lysine → 1,5-Diaminopentane + Carbon dioxide  (cytosol)
   Genes: U15_RS15310

7. Acetyl-L,L-diaminopimelate aminotransferase, EC 2.6.1.-
   2-Oxoglutarate + N6-Acetyl-LL-2,6-diaminoheptanedioate ⇌ N Acetyl L 2 amino 6 oxopimelate + L-glutamate  (cytosol)
   Genes: 1157031.3.497.peg

8. N-acetyl-L,L-diaminopimelate deacetylase irreversible
   Water + N6-Acetyl-LL-2,6-diaminoheptanedioate → LL-2,6-Diaminoheptanedioate + Acetate  (cytosol)
   Genes: 1157031.3.498_18.peg

Genes: 1157031.3.496.peg, 1157031.3.495.peg, 1157031.3.494.peg, 1157031.3.497.peg, 1157031.3.498_18.peg, 1157031.3.779_21.peg, U15_RS06465, U15_RS15310